AGORA2 Enterococcus faecalis B1376: NAD metabolism
Organism: Enterococcus faecalis B1376
11 reactions and 9 genes.

1. NAD Kinase (NADK), EC 2.7.1.23
   ATP + Nicotinamide adenine dinucleotide -> ADP + proton + Nicotinamide adenine dinucleotide phosphate  (cytosol)
   Genes: QAK_RS11445

2. NAD kinase (dTTP) (NADK2), EC 2.7.1.23
   dTTP + Nicotinamide adenine dinucleotide -> dTDP + proton + Nicotinamide adenine dinucleotide phosphate  (cytosol)
   Genes: QAK_RS11445

3. NADH peroxidase (NPR)
   Hydrogen peroxide + proton + Nicotinamide adenine dinucleotide - reduced -> 2 Water + Nicotinamide adenine dinucleotide  (cytosol)
   Genes: QAK_RS08340

4. Purine-Nucleoside Phosphorylase (PNP), EC 2.4.2.-, 2.4.2.1
   hydrogenphosphate + N-Ribosylnicotinamide <-> proton + Nicotinamide + alpha-D-Ribose 1-phosphate  (cytosol)
   Genes: (QAK_RS19025 or QAK_RS19030) or QAK_RS19030

5. nicotinamidase (NNAM), EC 3.5.1.19
   Water + Nicotinamide -> Nicotinate + Ammonium  (cytosol)
   Genes: QAK_RS18175

6. NAPRTase (NAPRT), EC 2.4.2.11
   proton + Nicotinate + 5-Phospho-alpha-D-ribose 1-diphosphate -> Nicotinate D-ribonucleotide + Diphosphate  (cytosol)
   Genes: QAK_RS11245

7. Nicotinate-Nucleotide Adenylyltransferase (NNATr), EC 2.7.7.1, 2.7.7.18
   ATP + proton + Nicotinate D-ribonucleotide -> Deamino-NAD+ + Diphosphate  (cytosol)
   Genes: 1151211.3.1632_4.peg

8. NAD synthase (nh3) (NADS1), EC 6.3.1.5, 6.3.5.1
   ATP + Deamino-NAD+ + Ammonium -> AMP + proton + Nicotinamide adenine dinucleotide + Diphosphate  (cytosol)
   Genes: 1151211.3.1404.peg

9. Nicotinate-nucleotide dimethylbenzimidazole phosphoribosyltransferase (NNDMBRT), EC 2.4.2.21
   5,6-Dimethylbenzimidazole + Nicotinate D-ribonucleotide -> N1-(5-Phospho-alpha-D-ribosyl)-5,6-dimethylbenzimidazole + proton + Nicotinate  (cytosol)

10. nucleotide phosphatase (NP1_r), EC 2.4.2.1
   proton + Nicotinate + alpha-D-Ribose 1-phosphate <-> Nicotinate D-ribonucleoside + hydrogenphosphate  (cytosol)
   Genes: QAK_RS19025 or QAK_RS19030

11. Nicotinate D-Ribonucleotide Phosphohydrolase (NT5C), EC 3.1.3.-, 3.1.3.5
   Water + Nicotinate D-ribonucleotide -> Nicotinate D-ribonucleoside + hydrogenphosphate  (cytosol)
   Genes: QAK_RS19410

Genes: QAK_RS11445, 1151211.3.1404.peg, QAK_RS11245, QAK_RS18175, 1151211.3.1632_4.peg, QAK_RS19025, QAK_RS19030, QAK_RS08340, QAK_RS19410